One subsystem of AGORA2 Lactobacillus paracasei subsp paracasei Lpp120, a genome-scale metabolic model of Lactobacillus paracasei subsp paracasei Lpp120, version 2.01: 15 reactions and 19 genes.
Reactions are grouped by the subsystem they have in other AGORA2 strains.

reaction | equation | compartment | EC | gene rule | PMID
ATP phosphoribosyltransferase | ATP + 5-Phospho-alpha-D-ribose 1-diphosphate → Diphosphate + 1-(5-Phosphoribosyl)-ATP | cytoplasm | 2.4.2.17 | 1256223.3.425_2.peg or 1256223.3.426_1.peg | -
phosphoribosyl-ATP pyrophosphatase | H2O + 1-(5-Phosphoribosyl)-ATP → H+ + Diphosphate + 1-(5-Phosphoribosyl)-AMP | cytoplasm | 3.6.1.31 | 1256223.3.433_4.peg | -
phosphoribosyl-AMP cyclohydrolase | H2O + 1-(5-Phosphoribosyl)-AMP → 1-(5-Phosphoribosyl)-5-[(5-phosphoribosylamino)methylideneamino]imidazole-4-carboxamide | cytoplasm | 3.5.4.19 | 1256223.3.432_5.peg | -
1-(5-phosphoribosyl)-5-[(5-phosphoribosylamino)methylideneamino)imidazole-4-carboxamide isomerase | 1-(5-Phosphoribosyl)-5-[(5-phosphoribosylamino)methylideneamino]imidazole-4-carboxamide ⇌ 5-[(5-phospho-1-deoxyribulos-1-ylamino)methylideneamino]-1-(5-phosphoribosyl)imidazole-4-carboxamide | cytoplasm | 5.3.1.16 | 1256223.3.430_6.peg | -
Imidazole-glycerol-3-phosphate synthase | L-glutamine + 5-[(5-phospho-1-deoxyribulos-1-ylamino)methylideneamino]-1-(5-phosphoribosyl)imidazole-4-carboxamide → 5-Amino-1-(5-Phospho-D-ribosyl)imidazole-4-carboxamide + D-erythro-1-(Imidazol-4-yl)glycerol 3-phosphate + L-glutamate + H+ | cytoplasm | 2.4.2.- | 1256223.3.429_7.peg | -
imidazoleglycerol-phosphate dehydratase | D-erythro-1-(Imidazol-4-yl)glycerol 3-phosphate → H2O + 3-(Imidazol-4-yl)-2-oxopropyl phosphate | cytoplasm | 4.2.1.19 | 1256223.3.428_8.peg | -
Histidinol-phosphate aminotransferase (EC 2.6.1.9) | 2-Oxoglutarate + L-Histidinol phosphate ⇌ L-glutamate + 3-(Imidazol-4-yl)-2-oxopropyl phosphate | cytoplasm | 2.6.1.9 | 1256223.3.424_9.peg or 1256223.3.434_9.peg | -
formimidoylglutamase | N-Formimidoyl-L-glutamate + H2O + H+ → Formamide + L-glutamate | cytoplasm | 3.5.3.8 | LPP120_RS00405 | -
histidinol-phosphatase | H2O + L-Histidinol phosphate → L-Histidinol + phosphate | cytoplasm | 3.1.3.15 | 1256223.3.1287_14.peg or 1256223.3.1982_11.peg | -
histidinol dehydrogenase | H2O + L-Histidinol + 2 NAD+ → 3 H+ + L-histidine + 2 NADH | cytoplasm | 1.1.1.23 | 1256223.3.427_15.peg | -
L-histidinol:NAD+ oxidoreductase | L-Histidinol + NAD+ ⇌ H+ + L-Histidinal + NADH | cytoplasm | - | WP_016371349.1 or LPP120_RS10155 or WP_016371349.1 or LPP120_RS10155 | -
L-histidinal:NAD+ oxidoreductase | H2O + L-Histidinal + NAD+ → 2 H+ + L-histidine + NADH | cytoplasm | - | WP_016371349.1 or LPP120_RS10155 or LPP120_RS10155 or WP_016371349.1 | -
Imidazole Acetaldeyde Dehydrogenase | H2O + imidazole-4-acetaldehyde + NAD+ → 2 H+ + imidazol-4-ylacetate + NADH | cytoplasm | 1.2.1.3 | WP_003588856.1 | -
N-Formyl-L-aspartate amidohydrolase | H2O + N-Formyl-L-aspartate ⇌ L-aspartate + Formate | cytoplasm | - | WP_016387175.1 or LPP120_RS06970 | -
Nforglu[c] amidohydrolase irreversible | H2O + N-Formyl-L-glutamate → Formate + L-glutamate | cytoplasm | - | LPP120_RS04390 | -

Subsystem: Histidine metabolism